One subsystem of 2576376.3 (emmamglass/Bacterial_Pathogens_GENRE_Database), a genome-scale metabolic model of Streptococcus sp. 1643: 11 reactions and 14 genes.
The model file names no subsystems; reactions are grouped by the subsystem or pathway that their identifiers have in BiGG, VMH, KEGG or MetaCyc, so a group may be only a fragment of its pathway.
Identifiers like stv:V470_00665 are KEGG genes, often of other species, which seem to stand in for this genome's matching genes.

1. N6-Acetyl-LL-2,6-diaminoheptanedioate amidohydrolase, EC 3.5.1.47
   N-acetyl-LL-2,6-diaminopimelate + H2O <=> LL-2,6-Diaminopimelate + Acetate  (cytosol)
   Genes: stv:V470_00665

2. N-Succinyl-LL-2,6-diaminoheptanedioate amidohydrolase, EC 3.5.1.18
   N-Succinyl-L-2,6-diaminopimelate + H2O <=> Succinate + LL-2,6-Diaminopimelate  (cytosol)
   Genes: stc:str1127 or sor:SOR_1831

3. DAPE, EC 5.1.1.7
   LL-2,6-Diaminopimelate <=> meso-2,6-Diaminopimelate  (cytosol)

4. DAP-decarboxylase, EC 4.1.1.20
   meso-2,6-Diaminopimelate + H+ => CO2 + L-Lysine  (cytosol)
   Genes: stv:V470_01170

5. N6-(L-1,3-Dicarboxypropyl)-L-Lysine:Nad+ Oxidoreductase (L-Lysine-Forming), EC 1.5.1.7
   Saccharopine + H2O + NAD <=> NADH + 2-Oxoglutarate + L-Lysine + H+  (cytosol)
   Genes: sor:SOR_1016

6. 2-Aminoadipic Aminotransferase, EC 2.6.1.39
   L-2-Aminoadipate + 2-Oxoglutarate <=> 2-Oxoadipate + L-Glutamate  (cytosol)
   Genes: bpro:PMF13cell1_04093 or csb:CLSA_c11430 or mas:Mahau_2250

7. Acetyl-L,L-diaminopimelate aminotransferase, EC 2.6.1.-
   2-Oxoglutarate + N-acetyl-LL-2,6-diaminopimelate <=> L-2-Acetamido-6-oxopimelate + L-Glutamate  (cytosol)
   Genes: strn:SNAG_0086

8. UDP-N-acetylmuramoyl-L-alanyl-D-glutamyl-meso-2,6-diaminopimeloyl-D-alanyl-D-alanine synthetase, EC 6.3.2.10, 6.3.2.15
   Ala-Ala + UDP-N-acetylmuramoyl-L-alanyl-D-gamma-glutamyl-meso-2-6-diaminopimelate + ATP <=> ADP + Phosphate + H+ + UDP-N-acetylmuramoyl-L-alanyl-D-glutamyl-6-carboxy-L-lysyl-D-alanyl- D-alanine  (cytosol)
   Genes: slac:SKTS_14590 or halk:CUU95_12670 or stv:V470_02590

9. Succinyl-Coa:2,3,4,5-Tetrahydropyridine-2,6-Dicarboxylate N-Succinyltransferase, EC 2.3.1.117
   Succinyl-CoA + tetrahydrodipicolinate + H2O <=> N-Succinyl-L-2-amino-6-oxopimelate + CoA  (cytosol)
   Genes: spn:SP_2097

10. (S)-2,3,4,5-tetrahydropyridine-2,6-dicarboxylate:NAD(P)+ oxidoreductase, EC 1.3.1.26
   NAD + tetrahydrodipicolinate <=> Dihydrodipicolinate + NADH + H+  (cytosol)
   Genes: sor:SOR_0624

11. (S)-2,3,4,5-tetrahydropyridine-2,6-dicarboxylate:NAD(P)+ oxidoreductase, EC 1.3.1.26
   NADP + tetrahydrodipicolinate <=> NADPH + H+ + Dihydrodipicolinate  (cytosol)
   Genes: sor:SOR_0624

Subsystem: Lysine biosynthesis